A KEGG organism pathway
Organism: Bradyrhizobium genosp. L (Prokaryotes > Bacteria > Alphaproteobacteria > Bradyrhizobium)
Genes are placed on KEGG's reference pathway by orthology. The organism may not use every step.

Reaction sequence 1 (genes listed for only part of it)
1) Acetyl-CoA <=> Acetoacetyl-CoA. 2 Acetyl-CoA <=> CoA + Acetoacetyl-CoA (R00238, EC 2.3.1.9). Catalysed by acetyl-CoA C-acetyltransferase: IC762_08370, IC762_11390, IC762_15125, IC762_15210, IC762_21660, IC762_25575, IC762_29075, IC762_33090, IC762_33540, IC762_02970, IC762_07445.
2) Acetoacetyl-CoA + Acetyl-CoA => (S)-3-Hydroxy-3-methylglutaryl-CoA. Reaction R01978. No gene is listed for this step.
3) (S)-3-Hydroxy-3-methylglutaryl-CoA => Acetoacetate + Acetyl-CoA. (S)-3-Hydroxy-3-methylglutaryl-CoA <=> Acetyl-CoA + Acetoacetate (R01360, EC 4.1.3.4). Catalysed by hydroxymethylglutaryl-CoA lyase: IC762_17365, IC762_00680.
4) Acetoacetate <=> (R)-3-Hydroxybutanoate. (R)-3-Hydroxybutanoate + NAD+ <=> Acetoacetate + NADH + H+ (R01361, EC 1.1.1.30). Catalysed by 3-hydroxybutyrate dehydrogenase: IC762_31900.
5) From the product of step 3: Acetoacetate => Acetone. Acetoacetate <=> Acetone + CO2 (R01366, EC 4.1.1.4). Catalysed by acetoacetate decarboxylase: IC762_15190, IC762_05495.

Further reactions
Succinate semialdehyde => Succinate. Succinate semialdehyde + NAD+ + H2O <=> Succinate + NADH + H+ (R00713, EC 1.2.1.16). Catalysed by succinate-semialdehyde dehydrogenase / glutarate-semialdehyde dehydrogenase: IC762_00105.
Succinate semialdehyde => Succinate. Succinate semialdehyde + NADP+ + H2O <=> Succinate + NADPH + H+ (R00714, EC 1.2.1.16, 1.2.1.79). Catalysed by succinate-semialdehyde dehydrogenase / glutarate-semialdehyde dehydrogenase: IC762_00105.
Acetoacetate <=> Acetoacetyl-CoA. Succinyl-CoA + Acetoacetate <=> Succinate + Acetoacetyl-CoA (R00410, EC 2.8.3.5). Catalysed by 3-oxoacid CoA-transferase subunit A: IC762_30925; 3-oxoacid CoA-transferase subunit B: IC762_30920.
Acetoacetate => Acetoacetyl-CoA. ATP + Acetoacetate + CoA <=> AMP + Diphosphate + Acetoacetyl-CoA (R01357, EC 6.2.1.16). Catalysed by acetoacetyl-CoA synthetase: IC762_02250.
Propan-2-ol <=> Acetone. Propan-2-ol + NAD+ <=> Acetone + NADH + H+ (R10703, EC 1.1.1.-). Catalysed by NAD+-dependent secondary alcohol dehydrogenase Adh1: IC762_13915.
Methyl acetate => Methanol. Methyl acetate + H2O <=> Acetate + Methanol (R10705, EC 3.1.1.114). Catalysed by methyl acetate hydrolase: IC762_00115.
Succinate <=> Fumarate. Quinone + Succinate <=> Hydroquinone + Fumarate (R02164, EC 1.3.5.1). Catalysed by succinate dehydrogenase flavoprotein subunit: IC762_01600; succinate dehydrogenase iron-sulfur subunit: IC762_01595; succinate dehydrogenase cytochrome b subunit: sdhC (IC762_01610); succinate dehydrogenase membrane anchor subunit: sdhD (IC762_01605); succinate dehydrogenase subunit D: IC762_05065.
(R)-Malate <=> Pyruvate. (R)-Malate + NAD+ <=> Pyruvate + CO2 + NADH + H+ (R00215, EC 1.1.1.83). Catalysed by tartrate dehydrogenase/decarboxylase / D-malate dehydrogenase: IC762_11305.
Pyruvate => (S)-2-Acetolactate. (S)-2-Acetolactate + CO2 <=> 2 Pyruvate (R00226, EC 2.2.1.6). Catalysed by acetolactate synthase I/II/III large subunit: IC762_11560, IC762_14675, IC762_26315, IC762_28125, IC762_28440, IC762_29450, IC762_05810; acetolactate synthase I/III small subunit: ilvN (IC762_26305).
Pyruvate => Acetyl-CoA. 2 Reduced ferredoxin + Acetyl-CoA + CO2 + 2 H+ <=> 2 Oxidized ferredoxin + Pyruvate + CoA (R01196, EC 1.2.7.11). Catalysed by 2-oxoglutarate/2-oxoacid ferredoxin oxidoreductase subunit alpha: IC762_27485; 2-oxoglutarate/2-oxoacid ferredoxin oxidoreductase subunit beta: IC762_27490.
Crotonoyl-CoA => Butanoyl-CoA. Butanoyl-CoA + NAD+ <=> Crotonoyl-CoA + NADH + H+ (R01171, EC 1.3.1.44). Catalysed by enoyl-[acyl-carrier protein] reductase / trans-2-enoyl-CoA reductase (NAD+): IC762_00250.
Crotonoyl-CoA <=> (S)-3-Hydroxybutanoyl-CoA. (S)-3-Hydroxybutanoyl-CoA <=> Crotonoyl-CoA + H2O (R03026, EC 4.2.1.150, 4.2.1.17). Catalysed by enoyl-CoA hydratase: IC762_11890; short-chain-enoyl-CoA hydratase: IC762_18380; 3-hydroxyacyl-CoA dehydrogenase / enoyl-CoA hydratase / 3-hydroxybutyryl-CoA epimerase: IC762_08375, IC762_14280, IC762_33535.
(S)-3-Hydroxybutanoyl-CoA <=> Acetoacetyl-CoA. (S)-3-Hydroxybutanoyl-CoA + NAD+ <=> Acetoacetyl-CoA + NADH + H+ (R01975, EC 1.1.1.35). Catalysed by 3-hydroxyacyl-CoA dehydrogenase / enoyl-CoA hydratase / 3-hydroxybutyryl-CoA epimerase: IC762_08375, IC762_14280, IC762_33535; 3-hydroxyacyl-CoA dehydrogenase: IC762_33880.
(S)-3-Hydroxybutanoyl-CoA <=> Acetoacetyl-CoA. (S)-3-Hydroxybutanoyl-CoA + NADP+ <=> Acetoacetyl-CoA + NADPH + H+ (R01976, EC 1.1.1.157). Catalysed by 3-hydroxybutyryl-CoA dehydrogenase: IC762_13800, IC762_18895, IC762_31665.
(S)-3-Hydroxybutanoyl-CoA <=> (R)-3-Hydroxybutanoyl-CoA (R03276, EC 5.1.2.3). Catalysed by 3-hydroxyacyl-CoA dehydrogenase / enoyl-CoA hydratase / 3-hydroxybutyryl-CoA epimerase: IC762_08375, IC762_14280, IC762_33535.
(R)-3-Hydroxybutanoyl-CoA <=> Acetoacetyl-CoA. (R)-3-Hydroxybutanoyl-CoA + NADP+ <=> Acetoacetyl-CoA + NADPH + H+ (R01977, EC 1.1.1.36). Catalysed by acetoacetyl-CoA reductase: phbB (IC762_02975).
(R)-3-Hydroxybutanoyl-CoA <=> Poly-beta-hydroxybutyrate. n (R)-3-Hydroxybutanoyl-CoA <=> Poly-beta-hydroxybutyrate + n CoA (R04254, EC 2.3.1.304). Catalysed by poly[(R)-3-hydroxyalkanoate] polymerase subunit PhaC: IC762_10910, phaC (IC762_17100), IC762_29430.
Poly-beta-hydroxybutyrate <=> (R)-3-((R)-3-Hydroxybutanoyloxy)butanoate. Poly-beta-hydroxybutyrate + H2O <=> Poly[(R)-3-hydroxybutanoate]x + (R)-3-((R)-3-Hydroxybutanoyloxy)butanoate (R05118, EC 3.1.1.75). Catalysed by poly(3-hydroxybutyrate) depolymerase: IC762_02725.
Vinylacetyl-CoA <=> Crotonoyl-CoA (R03031, EC 5.3.3.3). Catalysed by 4-hydroxybutyryl-CoA dehydratase / vinylacetyl-CoA-Delta-isomerase: IC762_28270.
4-Hydroxybutyryl-CoA <=> Crotonoyl-CoA. 4-Hydroxybutyryl-CoA <=> Crotonoyl-CoA + H2O (R10782, EC 4.2.1.120). Catalysed by 4-hydroxybutyryl-CoA dehydratase / vinylacetyl-CoA-Delta-isomerase: IC762_28270.
Propane => Propan-2-ol. Propane + NADH + H+ + Oxygen <=> Propan-2-ol + NAD+ + H2O (R10702, EC 1.14.13.227). Catalysed by propane 2-monooxygenase large subunit: IC762_13930; propane 2-monooxygenase small subunit: IC762_13940; propane monooxygenase reductase component: IC762_13935; propane monooxygenase coupling protein: IC762_13945.

The pathway described above: Butanoate metabolism - Bradyrhizobium genosp. L
KEGG pathway bgk00650
Class: Metabolism > Carbohydrate metabolism
